A KEGG organism pathway
Organism: Scedosporium apiospermum (Eukaryotes > Fungi > Ascomycetes > Sordariomycetes)
The steps and any description are KEGG's general ones. This genome's genes are matched to them by orthology.

## Reaction sequence 1
1. Pyruvate => (S)-2-Acetolactate. (S)-2-Acetolactate + CO2 <=> 2 Pyruvate (R00226, EC 2.2.1.6). Catalysed by acetolactate synthase I/II/III large subunit: SAPIO_CDS0124; acetolactate synthase I/III small subunit: SAPIO_CDS2839.
2. (S)-2-Acetolactate <=> 3-Hydroxy-3-methyl-2-oxobutanoic acid (R05071, EC 1.1.1.86). Catalysed by ketol-acid reductoisomerase: SAPIO_CDS10599.
3. 3-Hydroxy-3-methyl-2-oxobutanoic acid => (R)-2,3-Dihydroxy-3-methylbutanoate. (R)-2,3-Dihydroxy-3-methylbutanoate + NADP+ <=> 3-Hydroxy-3-methyl-2-oxobutanoic acid + NADPH + H+ (R04440, EC 1.1.1.86). Catalysed by ketol-acid reductoisomerase: SAPIO_CDS10599.
- Alternative to steps 2-3: (S)-2-Acetolactate => (R)-2,3-Dihydroxy-3-methylbutanoate. (R)-2,3-Dihydroxy-3-methylbutanoate + NADP+ <=> (S)-2-Acetolactate + NADPH + H+ (R04439, EC 1.1.1.86). Catalysed by ketol-acid reductoisomerase: SAPIO_CDS10599.
4. (R)-2,3-Dihydroxy-3-methylbutanoate => 3-Methyl-2-oxobutanoic acid. (R)-2,3-Dihydroxy-3-methylbutanoate <=> 3-Methyl-2-oxobutanoic acid + H2O (R04441, EC 4.2.1.9). Catalysed by dihydroxy-acid dehydratase: SAPIO_CDS0508, SAPIO_CDS2053, SAPIO_CDS6764.
5. 3-Methyl-2-oxobutanoic acid <=> L-Valine. L-Valine + 2-Oxoglutarate <=> 3-Methyl-2-oxobutanoic acid + L-Glutamate (R01214, EC 2.6.1.42). Catalysed by branched-chain amino acid aminotransferase: SAPIO_CDS0767, SAPIO_CDS0809, SAPIO_CDS8614, SAPIO_CDS9287.
6. New starting compound: 2-Oxobutanoate => (S)-2-Aceto-2-hydroxybutanoate. Pyruvate + 2-Oxobutanoate <=> (S)-2-Aceto-2-hydroxybutanoate + CO2 (R08648, EC 2.2.1.6). Catalysed by acetolactate synthase I/II/III large subunit: SAPIO_CDS0124; acetolactate synthase I/III small subunit: SAPIO_CDS2839.
7. (S)-2-Aceto-2-hydroxybutanoate <=> (R)-3-Hydroxy-3-methyl-2-oxopentanoate (R05069, EC 1.1.1.86). Catalysed by ketol-acid reductoisomerase: SAPIO_CDS10599.
8. (R)-3-Hydroxy-3-methyl-2-oxopentanoate => (R)-2,3-Dihydroxy-3-methylpentanoate. (R)-2,3-Dihydroxy-3-methylpentanoate + NADP+ <=> (R)-3-Hydroxy-3-methyl-2-oxopentanoate + NADPH + H+ (R05068, EC 1.1.1.86). Catalysed by ketol-acid reductoisomerase: SAPIO_CDS10599.
9. (R)-2,3-Dihydroxy-3-methylpentanoate => (S)-3-Methyl-2-oxopentanoic acid. (R)-2,3-Dihydroxy-3-methylpentanoate <=> (S)-3-Methyl-2-oxopentanoic acid + H2O (R05070, EC 4.2.1.9). Catalysed by dihydroxy-acid dehydratase: SAPIO_CDS0508, SAPIO_CDS2053, SAPIO_CDS6764.
10. (S)-3-Methyl-2-oxopentanoic acid <=> L-Isoleucine. L-Isoleucine + 2-Oxoglutarate <=> (S)-3-Methyl-2-oxopentanoic acid + L-Glutamate (R02199, EC 2.6.1.42). Catalysed by branched-chain amino acid aminotransferase: SAPIO_CDS0767, SAPIO_CDS0809, SAPIO_CDS8614, SAPIO_CDS9287.

## Reaction sequence 2 (genes listed for only part of it)
1. L-Aspartate => 4-Phospho-L-aspartate. ATP + L-Aspartate <=> ADP + 4-Phospho-L-aspartate (R00480, EC 2.7.2.4). Catalysed by aspartate kinase: SAPIO_CDS9686.
2. 4-Phospho-L-aspartate => L-Aspartate 4-semialdehyde. L-Aspartate 4-semialdehyde + Orthophosphate + NADP+ <=> 4-Phospho-L-aspartate + NADPH + H+ (R02291, EC 1.2.1.11). Catalysed by aspartate-semialdehyde dehydrogenase: SAPIO_CDS5127.
3. L-Aspartate 4-semialdehyde => L-Homoserine. L-Homoserine + NAD+ <=> L-Aspartate 4-semialdehyde + NADH + H+ (R01773, EC 1.1.1.3). Catalysed by homoserine dehydrogenase: SAPIO_CDS5456. Alternatively: L-Homoserine + NADP+ <=> L-Aspartate 4-semialdehyde + NADPH + H+ (R01775, EC 1.1.1.3). Catalysed by homoserine dehydrogenase: SAPIO_CDS5456.
4. L-Homoserine => O-Succinyl-L-homoserine. Succinyl-CoA + L-Homoserine <=> CoA + O-Succinyl-L-homoserine (R01777, EC 2.3.1.46). Catalysed by homoserine O-acetyltransferase/O-succinyltransferase: SAPIO_CDS7027.
5. O-Succinyl-L-homoserine => L-Cystathionine. O-Succinyl-L-homoserine + L-Cysteine <=> L-Cystathionine + Succinate (R03260, EC 2.5.1.48). Catalysed by cystathionine gamma-synthase: SAPIO_CDS3342, SAPIO_CDS4544, SAPIO_CDS6153.
6. From the product of step 3: L-Homoserine => O-Phospho-L-homoserine. ATP + L-Homoserine <=> ADP + O-Phospho-L-homoserine (R01771, EC 2.7.1.39). Catalysed by homoserine kinase: SAPIO_CDS10761.
7. O-Phospho-L-homoserine => L-Cystathionine. Reaction R13363. No gene is listed for this step.
8. L-Cystathionine => L-Homocysteine. L-Cystathionine + H2O <=> L-Homocysteine + Ammonia + Pyruvate (R01286, EC 4.4.1.13). Catalysed by cysteine-S-conjugate beta-lyase: SAPIO_CDS0839.
9. L-Homocysteine => L-Methionine. 5-Methyltetrahydropteroyltri-L-glutamate + L-Homocysteine <=> Tetrahydropteroyltri-L-glutamate + L-Methionine (R04405, EC 2.1.1.14). Catalysed by 5-methyltetrahydropteroyltriglutamate--homocysteine methyltransferase: SAPIO_CDS0958.

## Reaction sequence 3
1. 5-Phospho-alpha-D-ribose 1-diphosphate => 1-(5-Phospho-D-ribosyl)-ATP. 1-(5-Phospho-D-ribosyl)-ATP + Diphosphate <=> ATP + 5-Phospho-alpha-D-ribose 1-diphosphate (R01071, EC 2.4.2.17). Catalysed by ATP phosphoribosyltransferase: SAPIO_CDS3104.
2. 1-(5-Phospho-D-ribosyl)-ATP => Phosphoribosyl-AMP. 1-(5-Phospho-D-ribosyl)-ATP + H2O <=> Phosphoribosyl-AMP + Diphosphate (R04035, EC 3.6.1.31). Catalysed by phosphoribosyl-ATP pyrophosphohydrolase / phosphoribosyl-AMP cyclohydrolase / histidinol dehydrogenase: SAPIO_CDS5499.
3. Phosphoribosyl-AMP => 5-(5-Phospho-D-ribosylaminoformimino)-1-(5-phosphoribosyl)-imidazole-4-carboxamide. Phosphoribosyl-AMP + H2O <=> 5-(5-Phospho-D-ribosylaminoformimino)-1-(5-phosphoribosyl)-imidazole-4-carboxamide (R04037, EC 3.5.4.19). Catalysed by phosphoribosyl-ATP pyrophosphohydrolase / phosphoribosyl-AMP cyclohydrolase / histidinol dehydrogenase: SAPIO_CDS5499.
4. 5-(5-Phospho-D-ribosylaminoformimino)-1-(5-phosphoribosyl)-imidazole-4-carboxamide <=> N-(5'-Phospho-D-1'-ribulosylformimino)-5-amino-1-(5''-phospho-D-ribosyl)-4-imidazolecarboxamide (R04640, EC 5.3.1.16). Catalysed by phosphoribosylformimino-5-aminoimidazole carboxamide ribotide isomerase: SAPIO_CDS2890.
5. N-(5'-Phospho-D-1'-ribulosylformimino)-5-amino-1-(5''-phospho-D-ribosyl)-4-imidazolecarboxamide => D-erythro-1-(Imidazol-4-yl)glycerol 3-phosphate. N-(5'-Phospho-D-1'-ribulosylformimino)-5-amino-1-(5''-phospho-D-ribosyl)-4-imidazolecarboxamide + L-Glutamine <=> D-erythro-1-(Imidazol-4-yl)glycerol 3-phosphate + 1-(5'-Phosphoribosyl)-5-amino-4-imidazolecarboxamide + L-Glutamate (R04558, EC 4.3.2.10). Catalysed by imidazole glycerol-phosphate synthase: SAPIO_CDS10677.
6. D-erythro-1-(Imidazol-4-yl)glycerol 3-phosphate => 3-(Imidazol-4-yl)-2-oxopropyl phosphate. D-erythro-1-(Imidazol-4-yl)glycerol 3-phosphate <=> 3-(Imidazol-4-yl)-2-oxopropyl phosphate + H2O (R03457, EC 4.2.1.19). Catalysed by imidazoleglycerol-phosphate dehydratase: SAPIO_CDS9691.
7. 3-(Imidazol-4-yl)-2-oxopropyl phosphate => L-Histidinol phosphate. L-Histidinol phosphate + 2-Oxoglutarate <=> 3-(Imidazol-4-yl)-2-oxopropyl phosphate + L-Glutamate (R03243, EC 2.6.1.9). Catalysed by histidinol-phosphate aminotransferase: SAPIO_CDS8356.
8. L-Histidinol phosphate => L-Histidinol. L-Histidinol phosphate + H2O <=> L-Histidinol + Orthophosphate (R03013, EC 3.1.3.15). Catalysed by histidinol-phosphatase (PHP family): SAPIO_CDS7155.
9. L-Histidinol => L-Histidinal. L-Histidinol + NAD+ <=> L-Histidinal + NADH + H+ (R03012, EC 1.1.1.23). Catalysed by phosphoribosyl-ATP pyrophosphohydrolase / phosphoribosyl-AMP cyclohydrolase / histidinol dehydrogenase: SAPIO_CDS5499.
10. L-Histidinal => L-Histidine. L-Histidinal + H2O + NAD+ <=> L-Histidine + NADH + H+ (R01163, EC 1.1.1.23). Catalysed by phosphoribosyl-ATP pyrophosphohydrolase / phosphoribosyl-AMP cyclohydrolase / histidinol dehydrogenase: SAPIO_CDS5499.

## Reaction sequence 4
1. Phosphoenolpyruvate + D-Erythrose 4-phosphate => 2-Dehydro-3-deoxy-D-arabino-heptonate 7-phosphate. Phosphoenolpyruvate + D-Erythrose 4-phosphate + H2O <=> 2-Dehydro-3-deoxy-D-arabino-heptonate 7-phosphate + Orthophosphate (R01826, EC 2.5.1.54). Catalysed by 3-deoxy-7-phosphoheptulonate synthase: SAPIO_CDS2575, SAPIO_CDS3381, SAPIO_CDS5606, SAPIO_CDS9130.
2. 2-Dehydro-3-deoxy-D-arabino-heptonate 7-phosphate => 3-Dehydroquinate. 2-Dehydro-3-deoxy-D-arabino-heptonate 7-phosphate <=> 3-Dehydroquinate + Orthophosphate (R03083, EC 4.2.3.4). Catalysed by pentafunctional AROM polypeptide: SAPIO_CDS3886.
3. 3-Dehydroquinate => 3-Dehydroshikimate. 3-Dehydroquinate <=> 3-Dehydroshikimate + H2O (R03084, EC 4.2.1.10). Catalysed by pentafunctional AROM polypeptide: SAPIO_CDS3886.
4. 3-Dehydroshikimate => Shikimate. Shikimate + NADP+ <=> 3-Dehydroshikimate + NADPH + H+ (R02413, EC 1.1.1.25). Catalysed by pentafunctional AROM polypeptide: SAPIO_CDS3886.
5. Shikimate => Shikimate 3-phosphate. ATP + Shikimate <=> ADP + Shikimate 3-phosphate (R02412, EC 2.7.1.71). Catalysed by pentafunctional AROM polypeptide: SAPIO_CDS3886.
6. Shikimate 3-phosphate => 5-O-(1-Carboxyvinyl)-3-phosphoshikimate. Phosphoenolpyruvate + Shikimate 3-phosphate <=> Orthophosphate + 5-O-(1-Carboxyvinyl)-3-phosphoshikimate (R03460, EC 2.5.1.19). Catalysed by pentafunctional AROM polypeptide: SAPIO_CDS3886.
7. 5-O-(1-Carboxyvinyl)-3-phosphoshikimate => Chorismate. 5-O-(1-Carboxyvinyl)-3-phosphoshikimate <=> Chorismate + Orthophosphate (R01714, EC 4.2.3.5). Catalysed by chorismate synthase: SAPIO_CDS1113.

## Reaction sequence 5
1. 2-Oxoglutarate + Acetyl-CoA => (R)-2-Hydroxybutane-1,2,4-tricarboxylate. Acetyl-CoA + H2O + 2-Oxoglutarate <=> (R)-2-Hydroxybutane-1,2,4-tricarboxylate + CoA (R00271, EC 2.3.3.14). Catalysed by homocitrate synthase: SAPIO_CDS8181.
2. (R)-2-Hydroxybutane-1,2,4-tricarboxylate => (Z)-But-1-ene-1,2,4-tricarboxylate. (R)-2-Hydroxybutane-1,2,4-tricarboxylate <=> (Z)-But-1-ene-1,2,4-tricarboxylate + H2O (R03444, EC 4.2.1.-). Catalysed by homoaconitase: SAPIO_CDS10834.
3. (Z)-But-1-ene-1,2,4-tricarboxylate => Homoisocitrate. Homoisocitrate <=> (Z)-But-1-ene-1,2,4-tricarboxylate + H2O (R04371, EC 4.2.1.36). Catalysed by homoaconitate hydratase: SAPIO_CDS2378, SAPIO_CDS2954.
4. Homoisocitrate => 2-Oxoadipate. Homoisocitrate + NAD+ <=> 2-Oxoadipate + CO2 + NADH + H+ (R01934, EC 1.1.1.87). Catalysed by homoisocitrate dehydrogenase: SAPIO_CDS4368.
5. 2-Oxoadipate <=> L-2-Aminoadipate. L-2-Aminoadipate + 2-Oxoglutarate <=> 2-Oxoadipate + L-Glutamate (R01939, EC 2.6.1.39). Catalysed by aromatic amino acid aminotransferase I / 2-aminoadipate transaminase: SAPIO_CDS0338, SAPIO_CDS3624.
6. L-2-Aminoadipate => L-2-Aminoadipate adenylate. L-2-Aminoadipate + ATP <=> L-2-Aminoadipate adenylate + Diphosphate (R03098, EC 1.2.1.95). Catalysed by L-2-aminoadipate reductase: SAPIO_CDS6728, SAPIO_CDS9122.
7. L-2-Aminoadipate adenylate => alpha-Aminoadipoyl-S-acyl enzyme. L-2-Aminoadipate adenylate + Holo-Lys2 <=> alpha-Aminoadipoyl-S-acyl enzyme + AMP (R04863, EC 1.2.1.95). Catalysed by L-2-aminoadipate reductase: SAPIO_CDS6728, SAPIO_CDS9122.
8. alpha-Aminoadipoyl-S-acyl enzyme => L-2-Aminoadipate 6-semialdehyde. alpha-Aminoadipoyl-S-acyl enzyme + NADPH + H+ <=> L-2-Aminoadipate 6-semialdehyde + Holo-Lys2 + NADP+ (R04390, EC 1.2.1.95). Catalysed by L-2-aminoadipate reductase: SAPIO_CDS6728, SAPIO_CDS9122.
9. L-2-Aminoadipate 6-semialdehyde => N6-(L-1,3-Dicarboxypropyl)-L-lysine. N6-(L-1,3-Dicarboxypropyl)-L-lysine + NADP+ + H2O <=> L-Glutamate + L-2-Aminoadipate 6-semialdehyde + NADPH + H+ (R02315, EC 1.5.1.10). Catalysed by saccharopine dehydrogenase (NADP+, L-glutamate forming): SAPIO_CDS0514.
10. N6-(L-1,3-Dicarboxypropyl)-L-lysine => L-Lysine. N6-(L-1,3-Dicarboxypropyl)-L-lysine + NAD+ + H2O <=> L-Lysine + 2-Oxoglutarate + NADH + H+ (R00715, EC 1.5.1.7). Catalysed by saccharopine dehydrogenase (NAD+, L-lysine forming): SAPIO_CDS0173.

## Reaction sequence 6
1. Glycerone phosphate <=> D-Glyceraldehyde 3-phosphate. D-Glyceraldehyde 3-phosphate <=> Glycerone phosphate (R01015, EC 5.3.1.1). Catalysed by triosephosphate isomerase (TIM): SAPIO_CDS7740.
2. D-Glyceraldehyde 3-phosphate <=> 3-Phospho-D-glyceroyl phosphate. D-Glyceraldehyde 3-phosphate + Orthophosphate + NAD+ <=> 3-Phospho-D-glyceroyl phosphate + NADH + H+ (R01061, EC 1.2.1.12). Catalysed by glyceraldehyde 3-phosphate dehydrogenase (phosphorylating): SAPIO_CDS3929.
3. 3-Phospho-D-glyceroyl phosphate <=> 3-Phospho-D-glycerate. ATP + 3-Phospho-D-glycerate <=> ADP + 3-Phospho-D-glyceroyl phosphate (R01512, EC 2.7.2.3). Catalysed by phosphoglycerate kinase: SAPIO_CDS0033.
4. 3-Phospho-D-glycerate <=> 2-Phospho-D-glycerate. 2-Phospho-D-glycerate <=> 3-Phospho-D-glycerate (R01518, EC 5.4.2.11, 5.4.2.12). Catalysed by 2,3-bisphosphoglycerate-dependent phosphoglycerate mutase: SAPIO_CDS2538; 2,3-bisphosphoglycerate-independent phosphoglycerate mutase: SAPIO_CDS5024.
5. 2-Phospho-D-glycerate <=> Phosphoenolpyruvate. 2-Phospho-D-glycerate <=> Phosphoenolpyruvate + H2O (R00658, EC 4.2.1.11). Catalysed by enolase 1/2/3: SAPIO_CDS3461, SAPIO_CDS3742.
6. Phosphoenolpyruvate => Pyruvate. ATP + Pyruvate <=> ADP + Phosphoenolpyruvate (R00200, EC 2.7.1.40). Catalysed by pyruvate kinase: SAPIO_CDS6093, SAPIO_CDS8576.

## Reaction sequence 7
1. D-Fructose 6-phosphate + D-Glyceraldehyde 3-phosphate <=> D-Erythrose 4-phosphate + D-Xylulose 5-phosphate (R01067, EC 2.2.1.1). Catalysed by transketolase: SAPIO_CDS10826.
2. D-Erythrose 4-phosphate + D-Fructose 6-phosphate <=> Sedoheptulose 7-phosphate + D-Glyceraldehyde 3-phosphate. Sedoheptulose 7-phosphate + D-Glyceraldehyde 3-phosphate <=> D-Erythrose 4-phosphate + D-Fructose 6-phosphate (R08575, EC 2.2.1.2). Catalysed by transaldolase: SAPIO_CDS7435.
3. Sedoheptulose 7-phosphate + D-Glyceraldehyde 3-phosphate <=> D-Ribose 5-phosphate + D-Xylulose 5-phosphate (R01641, EC 2.2.1.1). Catalysed by transketolase: SAPIO_CDS10826.
4. D-Xylulose 5-phosphate <=> D-Ribulose 5-phosphate. D-Ribulose 5-phosphate <=> D-Xylulose 5-phosphate (R01529, EC 5.1.3.1). Catalysed by ribulose-phosphate 3-epimerase: SAPIO_CDS8992.
5. D-Ribulose 5-phosphate <=> D-Ribose 5-phosphate. D-Ribose 5-phosphate <=> D-Ribulose 5-phosphate (R01056, EC 5.3.1.6). Catalysed by ribose 5-phosphate isomerase A: SAPIO_CDS9777.

## Reaction sequence 8
1. Oxaloacetate + Acetyl-CoA => Citrate. Citrate + CoA <=> Acetyl-CoA + H2O + Oxaloacetate (R00351, EC 2.3.3.1). Catalysed by citrate synthase: SAPIO_CDS10137, SAPIO_CDS6658.
2. Citrate => Isocitrate. Citrate <=> cis-Aconitate + H2O (R01325, EC 4.2.1.3). Catalysed by aconitate hydratase: SAPIO_CDS10311, SAPIO_CDS1794. Then: Isocitrate <=> cis-Aconitate + H2O (R01900, EC 4.2.1.3). Catalysed by aconitate hydratase: SAPIO_CDS10311, SAPIO_CDS1794. Alternatively: Citrate <=> Isocitrate (R01324, EC 4.2.1.3). Catalysed by aconitate hydratase: SAPIO_CDS10311, SAPIO_CDS1794.
3. Isocitrate => 2-Oxoglutarate. Isocitrate + NADP+ <=> Oxalosuccinate + NADPH + H+ (R01899, EC 1.1.1.42). Catalysed by isocitrate dehydrogenase: SAPIO_CDS2654. Then: Oxalosuccinate <=> 2-Oxoglutarate + CO2 (R00268, EC 1.1.1.42). Catalysed by isocitrate dehydrogenase: SAPIO_CDS2654. Alternatively: Isocitrate + NADP+ <=> 2-Oxoglutarate + CO2 + NADPH + H+ (R00267, EC 1.1.1.42). Catalysed by isocitrate dehydrogenase: SAPIO_CDS2654. Alternatively: Isocitrate + NAD+ <=> 2-Oxoglutarate + CO2 + NADH + H+ (R00709, EC 1.1.1.41). Catalysed by isocitrate dehydrogenase (NAD+): SAPIO_CDS0775, SAPIO_CDS7092.

## Reaction sequence 9
1. Chorismate <=> Prephenate (R01715, EC 5.4.99.5). Catalysed by chorismate mutase: SAPIO_CDS7056.
2. Prephenate => Phenylpyruvate. Prephenate <=> Phenylpyruvate + H2O + CO2 (R01373, EC 4.2.1.51). Catalysed by prephenate dehydratase: SAPIO_CDS5350.
3. Phenylpyruvate => L-Phenylalanine. L-Phenylalanine + 2-Oxoglutarate <=> Phenylpyruvate + L-Glutamate (R00694, EC 2.6.1.1, 2.6.1.5, 2.6.1.57, 2.6.1.9). Catalysed by histidinol-phosphate aminotransferase: SAPIO_CDS8356; aromatic amino acid aminotransferase I / 2-aminoadipate transaminase: SAPIO_CDS0338, SAPIO_CDS3624; aspartate aminotransferase, cytoplasmic: SAPIO_CDS9764; aspartate aminotransferase, mitochondrial: SAPIO_CDS7856.

## Reaction sequence 10
1. Chorismate => Prephenate. Reaction R01715 (SAPIO_CDS7056), as in step 1 of reaction sequence 9.
2. Prephenate => 3-(4-Hydroxyphenyl)pyruvate. Prephenate + NADP+ <=> 3-(4-Hydroxyphenyl)pyruvate + CO2 + NADPH + H+ (R01730, EC 1.3.1.13). Catalysed by prephenate dehydrogenase (NADP+): SAPIO_CDS2121.
3. 3-(4-Hydroxyphenyl)pyruvate => L-Tyrosine. L-Tyrosine + 2-Oxoglutarate <=> 3-(4-Hydroxyphenyl)pyruvate + L-Glutamate (R00734, EC 2.6.1.1, 2.6.1.5, 2.6.1.57, 2.6.1.9). Catalysed by histidinol-phosphate aminotransferase: SAPIO_CDS8356; aromatic amino acid aminotransferase I / 2-aminoadipate transaminase: SAPIO_CDS0338, SAPIO_CDS3624; aspartate aminotransferase, cytoplasmic: SAPIO_CDS9764; aspartate aminotransferase, mitochondrial: SAPIO_CDS7856.

## Reaction sequence 11
1. L-Glutamate => L-Glutamyl 5-phosphate. ATP + L-Glutamate <=> ADP + L-Glutamyl 5-phosphate (R00239, EC 2.7.2.11). Catalysed by glutamate 5-kinase: SAPIO_CDS5653.
2. L-Glutamyl 5-phosphate => L-Glutamate 5-semialdehyde. L-Glutamate 5-semialdehyde + Orthophosphate + NADP+ <=> L-Glutamyl 5-phosphate + NADPH + H+ (R03313, EC 1.2.1.41). Catalysed by glutamate-5-semialdehyde dehydrogenase: SAPIO_CDS10602.
3. L-Glutamate 5-semialdehyde => (S)-1-Pyrroline-5-carboxylate. L-Glutamate 5-semialdehyde <=> (S)-1-Pyrroline-5-carboxylate + H2O (R03314). Non-enzymatic.
4. (S)-1-Pyrroline-5-carboxylate => L-Proline. L-Proline + NADP+ <=> (S)-1-Pyrroline-5-carboxylate + NADPH + H+ (R01251, EC 1.5.1.2). Catalysed by pyrroline-5-carboxylate reductase: SAPIO_CDS4738.

## Reaction sequence 12
1. Carbamoyl phosphate + L-Ornithine => L-Citrulline. Carbamoyl phosphate + L-Ornithine <=> Orthophosphate + L-Citrulline (R01398, EC 2.1.3.3). Catalysed by ornithine carbamoyltransferase: SAPIO_CDS2847.
2. L-Citrulline + L-Aspartate => N-(L-Arginino)succinate. ATP + L-Citrulline + L-Aspartate <=> AMP + Diphosphate + N-(L-Arginino)succinate (R01954, EC 6.3.4.5). Catalysed by argininosuccinate synthase: SAPIO_CDS0754.
3. N-(L-Arginino)succinate => L-Arginine + Fumarate. N-(L-Arginino)succinate <=> Fumarate + L-Arginine (R01086, EC 4.3.2.1). Catalysed by argininosuccinate lyase: SAPIO_CDS5679, SAPIO_CDS8681.

## Reaction sequence 13 (genes listed for only part of it)
1. Chorismate => Anthranilate. Chorismate + Ammonia <=> Anthranilate + Pyruvate + H2O (R00985, EC 4.1.3.27). Catalysed by anthranilate synthase component I: SAPIO_CDS1087; anthranilate synthase / indole-3-glycerol phosphate synthase / phosphoribosylanthranilate isomerase: SAPIO_CDS7789. Alternatively: Chorismate + L-Glutamine <=> Anthranilate + Pyruvate + L-Glutamate (R00986, EC 4.1.3.27). Catalysed by anthranilate synthase component I: SAPIO_CDS1087; anthranilate synthase / indole-3-glycerol phosphate synthase / phosphoribosylanthranilate isomerase: SAPIO_CDS7789.
2. Anthranilate => N-(5-Phospho-D-ribosyl)anthranilate. N-(5-Phospho-D-ribosyl)anthranilate + Diphosphate <=> Anthranilate + 5-Phospho-alpha-D-ribose 1-diphosphate (R01073, EC 2.4.2.18). Catalysed by anthranilate phosphoribosyltransferase: SAPIO_CDS3642.
3. N-(5-Phospho-D-ribosyl)anthranilate <=> 1-(2-Carboxyphenylamino)-1-deoxy-D-ribulose 5-phosphate (R03509, EC 5.3.1.24). Catalysed by anthranilate synthase / indole-3-glycerol phosphate synthase / phosphoribosylanthranilate isomerase: SAPIO_CDS7789.
4. 1-(2-Carboxyphenylamino)-1-deoxy-D-ribulose 5-phosphate => Indoleglycerol phosphate. 1-(2-Carboxyphenylamino)-1-deoxy-D-ribulose 5-phosphate <=> Indoleglycerol phosphate + CO2 + H2O (R03508, EC 4.1.1.48). Catalysed by anthranilate synthase / indole-3-glycerol phosphate synthase / phosphoribosylanthranilate isomerase: SAPIO_CDS7789.
5. Indoleglycerol phosphate => L-Tryptophan. Reaction R02722. No gene is listed for this step.

## Reaction sequence 14 (genes listed for only part of it)
1. L-Glutamate => N-Acetyl-L-glutamate. Acetyl-CoA + L-Glutamate <=> CoA + N-Acetyl-L-glutamate (R00259, EC 2.3.1.1). Catalysed by amino-acid N-acetyltransferase: SAPIO_CDS6989; glutamate N-acetyltransferase / amino-acid N-acetyltransferase: SAPIO_CDS9692.
2. N-Acetyl-L-glutamate => N-Acetyl-L-glutamate 5-phosphate. Reaction R02649. No gene is listed for this step.
3. N-Acetyl-L-glutamate 5-phosphate => N-Acetyl-L-glutamate 5-semialdehyde. Reaction R03443. No gene is listed for this step.
4. N-Acetyl-L-glutamate 5-semialdehyde => N-Acetylornithine. N-Acetylornithine + 2-Oxoglutarate <=> N-Acetyl-L-glutamate 5-semialdehyde + L-Glutamate (R02283, EC 2.6.1.11). Catalysed by acetylornithine aminotransferase: SAPIO_CDS0911.
5. N-Acetylornithine => L-Ornithine. N-Acetylornithine + H2O <=> Acetate + L-Ornithine (R00669, EC 3.5.1.16). Catalysed by acetylornithine deacetylase: SAPIO_CDS0657, SAPIO_CDS6421. Alternatively: N-Acetylornithine + L-Glutamate <=> L-Ornithine + N-Acetyl-L-glutamate (R02282, EC 2.3.1.35). Catalysed by glutamate N-acetyltransferase / amino-acid N-acetyltransferase: SAPIO_CDS9692.

## Reaction sequence 15 (genes listed for only part of it)
1. 3-Phospho-D-glycerate <=> 3-Phosphonooxypyruvate. 3-Phospho-D-glycerate + NAD+ <=> 3-Phosphonooxypyruvate + NADH + H+ (R01513, EC 1.1.1.95). Catalysed by D-3-phosphoglycerate dehydrogenase / 2-oxoglutarate reductase: SAPIO_CDS10385, SAPIO_CDS8126.
2. 3-Phosphonooxypyruvate <=> O-Phospho-L-serine. O-Phospho-L-serine + 2-Oxoglutarate <=> 3-Phosphonooxypyruvate + L-Glutamate (R04173, EC 2.6.1.52). Catalysed by phosphoserine aminotransferase: SAPIO_CDS4483.
3. O-Phospho-L-serine => L-Serine. Reaction R00582. No gene is listed for this step.

## Reaction sequence 16 (genes listed for only part of it)
1. D-Ribulose 5-phosphate + Formaldehyde <=> D-arabino-Hex-3-ulose 6-phosphate. Reaction R05338. No gene is listed for this step.
2. D-arabino-Hex-3-ulose 6-phosphate <=> D-Fructose 6-phosphate. Reaction R05339. No gene is listed for this step.
3. D-Fructose 6-phosphate <=> D-Fructose 1,6-bisphosphate. ATP + D-Fructose 6-phosphate <=> ADP + D-Fructose 1,6-bisphosphate (R00756, EC 2.7.1.11). Catalysed by 6-phosphofructokinase 1: SAPIO_CDS9854.
4. D-Fructose 1,6-bisphosphate <=> D-Glyceraldehyde 3-phosphate. D-Fructose 1,6-bisphosphate <=> Glycerone phosphate + D-Glyceraldehyde 3-phosphate (R01068, EC 4.1.2.13). Catalysed by fructose-bisphosphate aldolase, class II: SAPIO_CDS4847, SAPIO_CDS8665.

## Further reactions
- N-Acetyl-L-citrulline => L-Citrulline. N-Acetyl-L-citrulline + H2O <=> Acetate + L-Citrulline (R09107, EC 3.5.1.16). Catalysed by acetylornithine deacetylase: SAPIO_CDS0657, SAPIO_CDS6421.
- L-Threonine => 2-Oxobutanoate. L-Threonine <=> 2-Oxobutanoate + Ammonia (R00996, EC 4.3.1.19). Catalysed by threonine dehydratase: SAPIO_CDS10600, SAPIO_CDS7642; L-serine/L-threonine ammonia-lyase: SAPIO_CDS9540.
- L-Methionine => S-Adenosyl-L-methionine. Orthophosphate + Diphosphate + S-Adenosyl-L-methionine <=> ATP + L-Methionine + H2O (R00177, EC 2.5.1.6). Catalysed by S-adenosylmethionine synthetase: SAPIO_CDS8976.
- L-Arginine => L-Ornithine + Urea. L-Arginine + H2O <=> L-Ornithine + Urea (R00551, EC 3.5.3.1). Catalysed by arginase: SAPIO_CDS10183.
- O-Phospho-L-homoserine => L-Threonine. O-Phospho-L-homoserine + H2O <=> L-Threonine + Orthophosphate (R01466, EC 4.2.3.1). Catalysed by threonine synthase: SAPIO_CDS6684.
- L-Arogenate => L-Phenylalanine. L-Arogenate <=> L-Phenylalanine + H2O + CO2 (R00691, EC 4.2.1.51). Catalysed by prephenate dehydratase: SAPIO_CDS5350.
- O-Acetyl-L-serine + Hydrogen sulfide => L-Cysteine. O-Acetyl-L-serine + Hydrogen sulfide <=> L-Cysteine + Acetate (R00897, EC 2.5.1.47). Catalysed by cysteine synthase: SAPIO_CDS5753; O-acetylhomoserine/O-acetylserine sulfhydrylase: SAPIO_CDS6687.
- L-Serine + L-Homocysteine => L-Cystathionine. L-Serine + L-Homocysteine <=> L-Cystathionine + H2O (R01290, EC 4.2.1.22). Catalysed by cystathionine beta-synthase: SAPIO_CDS1711.
- D-Ribose 5-phosphate => 5-Phospho-alpha-D-ribose 1-diphosphate. ATP + D-Ribose 5-phosphate <=> AMP + 5-Phospho-alpha-D-ribose 1-diphosphate (R01049, EC 2.7.6.1). Catalysed by ribose-phosphate pyrophosphokinase: SAPIO_CDS4000, SAPIO_CDS9100, SAPIO_CDS9797.
- Pyruvate => Oxaloacetate. ATP + Pyruvate + HCO3- <=> ADP + Orthophosphate + Oxaloacetate (R00344, EC 6.4.1.1). Catalysed by pyruvate carboxylase: SAPIO_CDS2380, SAPIO_CDS3574.
- 3-Methyl-2-oxobutanoic acid => alpha-Isopropylmalate. alpha-Isopropylmalate + CoA <=> Acetyl-CoA + 3-Methyl-2-oxobutanoic acid + H2O (R01213, EC 2.3.3.13). Catalysed by 2-isopropylmalate synthase: SAPIO_CDS1604.
- alpha-Isopropylmalate => (2R,3S)-3-Isopropylmalate. (2R,3S)-3-Isopropylmalate <=> alpha-Isopropylmalate (R10170, EC 4.2.1.33). Catalysed by 3-isopropylmalate dehydratase: SAPIO_CDS7042.
- L-Aspartate <=> Oxaloacetate. L-Aspartate + 2-Oxoglutarate <=> Oxaloacetate + L-Glutamate (R00355, EC 2.6.1.1). Catalysed by aspartate aminotransferase, cytoplasmic: SAPIO_CDS9764; aspartate aminotransferase, mitochondrial: SAPIO_CDS7856.
- L-Aspartate => L-Asparagine. ATP + L-Aspartate + L-Glutamine + H2O <=> AMP + Diphosphate + L-Asparagine + L-Glutamate (R00578, EC 6.3.5.4). Catalysed by asparagine synthase (glutamine-hydrolysing): SAPIO_CDS10807.
- L-Glutamate => L-Glutamine. ATP + L-Glutamate + Ammonia <=> ADP + Orthophosphate + L-Glutamine (R00253, EC 6.3.1.2). Catalysed by glutamine synthetase: SAPIO_CDS10143, SAPIO_CDS2633, SAPIO_CDS8048.
- L-Threonine <=> Glycine. L-Threonine <=> Glycine + Acetaldehyde (R00751, EC 4.1.2.48). Catalysed by threonine aldolase: SAPIO_CDS3255.
- Glycine <=> L-Serine. 5,10-Methylenetetrahydrofolate + Glycine + H2O <=> Tetrahydrofolate + L-Serine (R00945, EC 2.1.2.1). Catalysed by glycine hydroxymethyltransferase: SAPIO_CDS5029, SAPIO_CDS6322, SAPIO_CDS8538.
- L-Serine => Pyruvate. L-Serine <=> Pyruvate + Ammonia (R00220, EC 4.3.1.17, 4.3.1.19). Catalysed by threonine dehydratase: SAPIO_CDS10600, SAPIO_CDS7642; L-serine/L-threonine ammonia-lyase: SAPIO_CDS9540.
- L-2-Aminoadipate => L-2-Aminoadipate 6-semialdehyde. L-2-Aminoadipate 6-semialdehyde + NADP+ + AMP + Diphosphate <=> L-2-Aminoadipate + NADPH + H+ + ATP (R11679, EC 1.2.1.95). Catalysed by L-2-aminoadipate reductase: SAPIO_CDS6728, SAPIO_CDS9122.
- 2-Oxoglutarate <=> L-Glutamate. L-Alanine + 2-Oxoglutarate <=> Pyruvate + L-Glutamate (R00258, EC 2.6.1.2). Catalysed by alanine transaminase: SAPIO_CDS9338.
- (S)-1-Pyrroline-5-carboxylate => L-Proline. L-Proline + NAD+ <=> (S)-1-Pyrroline-5-carboxylate + NADH + H+ (R01248, EC 1.5.1.2). Catalysed by pyrroline-5-carboxylate reductase: SAPIO_CDS4738.
- O-Phospho-L-serine => L-Cysteine. O-Phospho-L-serine + Hydrogen sulfide <=> L-Cysteine + Orthophosphate (R07274, EC 2.5.1.47). Catalysed by cysteine synthase: SAPIO_CDS5753.
- L-Histidinol => L-Histidine. L-Histidinol + 2 NAD+ + H2O <=> L-Histidine + 2 NADH + 2 H+ (R01158, EC 1.1.1.23). Catalysed by phosphoribosyl-ATP pyrophosphohydrolase / phosphoribosyl-AMP cyclohydrolase / histidinol dehydrogenase: SAPIO_CDS5499.
- L-Leucine <=> 4-Methyl-2-oxopentanoate. L-Leucine + 2-Oxoglutarate <=> 4-Methyl-2-oxopentanoate + L-Glutamate (R01090, EC 2.6.1.42). Catalysed by branched-chain amino acid aminotransferase: SAPIO_CDS0767, SAPIO_CDS0809, SAPIO_CDS8614, SAPIO_CDS9287.

## Other genes on the map
- SAPIO_CDS0981: putative glutamate synthase [NADPH] [K00264; EC 1.4.1.14]

This pathway is Biosynthesis of amino acids - Scedosporium apiospermum.
KEGG pathway sapo01230
Class: Pathway map

## Modules complete in this genome
- Valine/isoleucine biosynthesis, pyruvate => valine / 2-oxobutanoate => isoleucine (M00019)
- Shikimate pathway, phosphoenolpyruvate + erythrose-4P => chorismate (M00022)
- Phenylalanine biosynthesis, chorismate => phenylpyruvate => phenylalanine (M00024)
- Tyrosine biosynthesis, chorismate => HPP => tyrosine (M00025)
- Histidine biosynthesis, PRPP => histidine (M00026)
- Lysine biosynthesis, AAA pathway, 2-oxoglutarate => 2-aminoadipate => lysine (M00030)
- Citrate cycle, first carbon oxidation, oxaloacetate => 2-oxoglutarate (M00010)
- Glycolysis, core module involving three-carbon compounds (M00002)
- PRPP biosynthesis, ribose-5P => PRPP (M00005)
- Lysine biosynthesis, 2-oxoglutarate => 2-oxoadipate (M00433)
- Pentose phosphate pathway, non-oxidative phase, fructose-6P => ribose-5P (M00007)
- Proline biosynthesis, glutamate => proline (M00015)
- Methionine biosynthesis, aspartate => homoserine => methionine (M00017)
- Threonine biosynthesis, aspartate => homoserine => threonine (M00018)
- Isoleucine biosynthesis, threonine => 2-oxobutanoate => isoleucine (M00570)
- Arginine biosynthesis, ornithine => arginine (M00844)
